One subsystem of AGORA2 Bifidobacterium breve DSM 20213, a genome-scale metabolic model of Bifidobacterium breve DSM 20213, version 2.01: 7 reactions and 9 genes.

1. 5aizc decarboxylase, EC 4.1.1.21
   5-amino-1-(5-phospho-D-ribosyl)imidazole-4-carboxylate + H+ → 5-amino-1-(5-phospho-D-ribosyl)imidazole + CO2  (cytosol)
   Genes: (purK and purE) or purK or purE

2. 5-Hydroxyisourate amidohydrolase
   5-Hydroxyisourate + H2O ⇌ 5-Hydroxy-2-oxo-4-ureido-2,5-dihydro-1H-imidazole-5-carboxylate + H+  (cytosol)
   Genes: BBBR_RS04650 or BBBR_RS04650

3. adenosine hydrolase, EC 3.2.2.8
   Adenosine + H2O → Adenine + D-ribose  (cytosol)
   Genes: BBBR_RS01640 or rihC

4. 5-Nucleotidase (IMP), EC 3.1.3.5, 3.1.3.99
   H2O + IMP → Inosine + phosphate  (cytosol)
   Genes: BBBR_RS07130

5. Purine-Nucleoside Phosphorylase (Inosine), EC 2.4.2.1, 2.4.2.15
   Inosine + phosphate ⇌ Hypoxanthine + alpha-D-Ribose 1-phosphate  (cytosol)
   Genes: nadC

6. Purine-Nucleoside Phosphorylase (Guanosine), EC 2.4.2.1, 2.4.2.15
   Guanosine + phosphate ⇌ Guanine + alpha-D-Ribose 1-phosphate  (cytosol)
   Genes: nadC

7. xanthine phosphoribosyltransferase, EC 2.4.2.22, 2.4.2.8
   5-Phospho-alpha-D-ribose 1-diphosphate + Xanthine → Diphosphate + Xanthosine 5-phosphate  (cytosol)
   Genes: hpt or (BBBR_RS04255 or BBBR_RS04255)

Subsystem: Purine catabolism